Organism: Bos taurus
Category: Metabolic

## Reactions
1. NADH + Dihydroxyacetone phosphate + Hydrogen Ion => NAD + Glycerol 3-phosphate; catalysed by Glycerol-3-phosphate dehydrogenase [NAD(+)], cytoplasmic (GPD1)
2. Docosanoyl-CoA + Glycerol 3-phosphate => Coenzyme A + LPA(22:0/0:0); catalysed by Dihydroxyacetone phosphate acyltransferase (GNPAT)
3. Transport: LPA(22:0/0:0) [Mitochondrial Outer Membrane] => LPA(22:0/0:0) [Endoplasmic Reticulum Membrane]
4. Anteisopentacosanoyl-CoA + LPA(22:0/0:0) => Coenzyme A + PA(22:0/a-25:0); catalysed by 1-acyl-sn-glycerol-3-phosphate acyltransferase alpha (AGPAT1)
5. Water + PA(22:0/a-25:0) => DG(22:0/a-25:0/0:0) + Phosphate; catalysed by Lipin 1 (LPIN1)
6. DG(22:0/a-25:0/0:0) + Isohexadecanoyl-CoA => Coenzyme A + TG(22:0/a-25:0/i-16:0); catalysed by Diacylglycerol O-acyltransferase 1 (DGAT1)

## Linked pathways
Glycolysis via Dihydroxyacetone phosphate

## Proteins
Glycerol-3-phosphate dehydrogenase [NAD(+)], cytoplasmic (GPD1, Q5EA88); Dihydroxyacetone phosphate acyltransferase (GNPAT, A4IF87); Lipin 1 (LPIN1, E1BPE8); Diacylglycerol O-acyltransferase 1 (DGAT1, Q8MK44); 1-acyl-sn-glycerol-3-phosphate acyltransferase alpha (AGPAT1, Q95JH2)

## Metabolites
Anteisopentacosanoyl-CoA; Coenzyme A; DG(22:0/a-25:0/0:0); Dihydroxyacetone phosphate; Docosanoyl-CoA; Glycerol 3-phosphate; Hydrogen Ion; Isohexadecanoyl-CoA; LPA(22:0/0:0); NAD; NADH; PA(22:0/a-25:0); Phosphate; TG(22:0/a-25:0/i-16:0); Water

## Description
A triglyceride (TG, triacylglycerol, TAG, or triacylglyceride) is an ester derived from glycerol and three fatty acids. Triglycerides are the main constituents of body fat in humans and other animals, as well as vegetable fat. They are also present in the blood to enable the bidirectional transference of adipose fat and blood glucose from the liver, and are a major component of human skin oils (Wikipedia). De novo biosynthesis of triglycerides is also known as the phosphatidic acid pathway, and it is mainly associated with the liver and adipose tissue. All membrane-localized enzymes are coloured dark green in the image. First, dihydroxyacetone phosphate (or glycerone phosphate) from glycolysis is used by the cytosolic enzyme glycerol-3-phosphate dehydrogenase [NAD(+)] to synthesize sn-glycerol 3-phosphate. Second, the mitochondrial outer membrane enzyme glycerol-3-phosphate acyltransferase esterifies an acyl-group to the sn-1 position of sn-glycerol 3-phosphate to form 1-acyl-sn-glycerol 3-phosphate (lysophosphatidic acid or LPA). The next three steps are localized to the endoplasmic reticulum membrane. The enzyme 1-acyl-sn-glycerol-3-phosphate acyltransferase converts LPA into phosphatidic acid (1,2-diacyl-sn-glycerol 3-phosphate) by esterifying an acyl-group to the sn-2 position of the glycerol backbone. Next, magnesium-dependent phosphatidate phosphatase catalyzes the conversion of phosphatidic acid into diacylglycerol. Last, the enzyme diacylglycerol O-acyltransferase synthesizes triacylglycerol from diacylglycerol and a fatty acyl-CoA.

Pathway: De Novo Triacylglycerol Biosynthesis TG(22:0/a-25:0/i-16:0) (SMP0109980, PW111023)